purine metabolism, purine and pyrimidine metabolism in an organism or community that the file does not name
Subsystem of new_model_v3 (LewisLabUCSD/celegans_reconciliation), a genome-scale metabolic model of an organism or community that the file does not name. It holds 4 reactions and 4 genes.

1. adenylate kinase (RXN909_185_n), EC 2.7.4.3
   ATP + AMP → H+ + 2 ADP  (nucleus)
   Genes: C29E4.8
   Evidence: PMID 7906398
   Note: proteins: C29E4.8

2. Adenylate kinase (ADK1_c), EC 2.7.4.3
   ATP + AMP → 2 ADP + H+  (cytosol)
   Genes: (C29E4.8) or (F38B2.4)
   Evidence: PMID 7906398
   Note: proteins: C29E4.8, F38B2.4

3. Adenylate kinase (ADK1_m), EC 2.7.4.3
   ATP + AMP → H+ + 2 ADP  (mitochondrion)
   Genes: (ZK673.2) or (C29E4.8) or (F38B2.4)
   Evidence: PMID 7906398
   Note: proteins: ZK673.2, C29E4.8, F38B2.4

4. Guanylate kinase (GK1_m), EC 2.7.4.8
   ATP + GMP ⇌ H+ + ADP + GDP  (mitochondrion)
   Genes: T03F1.8
   Note: proteins: MONOMER909-4619